Lactobacillus casei ATCC 334 (Tjmoutinho/Lactobacillus): Fatty acid biosynthesis
Organism: Lacticaseibacillus paracasei ATCC 334
12 reactions and 5 genes.
The model file names no subsystems; reactions are grouped by the subsystem or pathway that their identifiers have in BiGG, VMH, KEGG or MetaCyc, so a group may be only a fragment of its pathway.

1. [Acyl-carrier-protein] acetyltransferase (rxn05458_c)
   CoA + H+ + hexadecanoyl-acp <-> Palmitoyl-CoA + ACP  (cytosol)
   Genes: 321967_._11_._peg_._2078

2. Malonyl-CoA:[acyl-carrier-protein] S-malonyltransferase (rxn05465_c), EC 2.3.1.39, 2.3.1.85, 2.3.1.86
   H+ + Malonyl-CoA + ACP <-> CoA + Malonyl-acyl-carrierprotein-  (cytosol)
   Genes: 321967_._11_._peg_._2078

3. butyryl-[acyl-carrier protein]:malonyl-[acyl-carrier-protein] C-acyltransferase (decarboxylating) (rxn05346_c), EC 2.3.1.179, 2.3.1.180, 2.3.1.41
   Butyryl-ACP + Malonyl-acyl-carrierprotein- -> CO2 + 3-Oxohexanoyl-[acp] + ACP  (cytosol)
   Genes: 321967_._11_._peg_._2076 and 321967_._11_._peg_._2081

4. acetyl-CoA:[acyl-carrier-protein] S-acetyltransferase (rxn05349_c), EC 2.3.1.179, 2.3.1.180, 2.3.1.38
   Acetyl-CoA + ACP <-> CoA + Acetyl-ACP  (cytosol)
   Genes: 321967_._11_._peg_._2076 and 321967_._11_._peg_._2081

5. Acyl-[acyl-carrier-protein]:malonyl-[acyl-carrier-protein] C-acyltransferase (decarboxylating) (rxn05347_c), EC 2.3.1.179, 2.3.1.180, 2.3.1.41
   Malonyl-acyl-carrierprotein- + Acetyl-ACP -> CO2 + Acetoacetyl-ACP + ACP  (cytosol)
   Genes: 321967_._11_._peg_._2076 and 321967_._11_._peg_._2081

6. hexanoyl-[acyl-carrier protein]:malonyl-[acyl-carrier-protein] C-acyltransferase (decarboxylating) (rxn05350_c), EC 2.3.1.179, 2.3.1.180, 2.3.1.41
   H+ + Hexanoyl-ACP + Malonyl-acyl-carrierprotein- -> CO2 + 3-oxooctanoyl-acp + ACP  (cytosol)
   Genes: 321967_._11_._peg_._2076 and 321967_._11_._peg_._2081

7. Decanoyl-[acyl-carrier protein]:malonyl-[acyl-carrier-protein] C-acyltransferase (decarboxylating) (rxn05348_c), EC 2.3.1.179, 2.3.1.180, 2.3.1.41
   Decanoyl-ACP + Malonyl-acyl-carrierprotein- -> CO2 + 3-oxododecanoyl-acp + ACP  (cytosol)
   Genes: 321967_._11_._peg_._2076 and 321967_._11_._peg_._2081

8. dodecanoyl-[acyl-carrier-protein]:malonyl-[acyl-carrier-protein] C-acyltransferase (decarboxylating) (rxn05345_c), EC 2.3.1.179, 2.3.1.180, 2.3.1.41
   Dodecanoyl-ACP + Malonyl-acyl-carrierprotein- -> CO2 + 3-oxotetradecanoyl-acp + ACP  (cytosol)
   Genes: 321967_._11_._peg_._2076 and 321967_._11_._peg_._2081

9. Tetradecanoyl-[acyl-carrier protein]:malonyl-[acyl-carrier-protein] C-acyltransferase (decarboxylating) (rxn05344_c), EC 2.3.1.179, 2.3.1.180, 2.3.1.41
   Myristoyl-ACP + Malonyl-acyl-carrierprotein- -> CO2 + 3-oxohexadecanoyl-acp + ACP  (cytosol)
   Genes: 321967_._11_._peg_._2076 and 321967_._11_._peg_._2081

10. Octanoyl-[acyl-carrier protein]:malonyl-[acyl-carrier-protein] C-acyltransferase (decarboxylating) (rxn05343_c), EC 2.3.1.179, 2.3.1.180, 2.3.1.41
   Octanoyl-ACP + Malonyl-acyl-carrierprotein- -> CO2 + 3-oxodecanoyl-acp + ACP  (cytosol)
   Genes: 321967_._11_._peg_._2076 and 321967_._11_._peg_._2081

11. Palmitate:CoA ligase (AMP-forming) (rxn00947_c), EC 6.2.1.3
   ATP + CoA + Palmitate -> PPi + AMP + H+ + Palmitoyl-CoA  (cytosol)
   Genes: 321967_._11_._peg_._2405

12. Acetyl-CoA:carbon-dioxide ligase (ADP-forming) (rxn00533_c), EC 6.4.1.2
   ATP + Acetyl-CoA + H2CO3 <-> ADP + Phosphate + H+ + Malonyl-CoA  (cytosol)
   Genes: 321967_._11_._peg_._1837

Genes: 321967_._11_._peg_._2076, 321967_._11_._peg_._2081, 321967_._11_._peg_._2078, 321967_._11_._peg_._2405, 321967_._11_._peg_._1837